One subsystem of blankName (saracardoso/Metabolic_Models), a genome-scale metabolic model of Homo sapiens: 4034 reactions and 586 genes (part 15 of 21).

2821. Transport of N-Acetylmethionine, Intracellular, EC 3.5.1.17
   N-acetylmethionine [cytosol] -> N-acetylmethionine [mitochondria]
   Evidence: PMID 15337171, 21554324 Closed in the default model.

2822. Transport of Lithocholate, Intracellular
   lithocholate [endoplasmic reticulum] -> lithocholate [cytosol] Closed in the default model.

2823. Transport of Lithocholate, Intracellular
   lithocholate [peroxisome] -> lithocholate [cytosol] Closed in the default model.

2824. Transport of Deoxycholate
   3alpha,12alpha-dihydroxy-5beta-cholanate [cytosol] + ATP [cytosol] + H2O [cytosol] -> ADP [cytosol] + H+ [cytosol] + Pi [cytosol] + 3alpha,12alpha-dihydroxy-5beta-cholanate [extracellular]
   Genes: ABCB11 or ABCC3 or ABCC11

2825. Transport of 13(S)-HPODE, Active
   13(S)-HPODE [cytosol] + ATP [cytosol] + H2O [cytosol] -> ADP [cytosol] + H+ [cytosol] + Pi [cytosol] + 13(S)-HPODE [extracellular]
   Evidence: PMID 9831619, 5555776, 23104810 Closed in the default model.

2826. Transport of 13(S)-HPODE, Diffusion
   13(S)-HPODE [cytosol] <-> 13(S)-HPODE [extracellular]

2827. Transport of 5(S)-HETE, Active Transport
   5(S)-HETE [cytosol] + ATP [cytosol] + H2O [cytosol] -> ADP [cytosol] + H+ [cytosol] + Pi [cytosol] + 5(S)-HETE [extracellular]
   Evidence: PMID 9831619, 5555776, 23104810 Closed in the default model.

2828. Transport of 5(S)-HETE, Diffusion
   5(S)-HETE [cytosol] <-> 5(S)-HETE [extracellular]

2829. Transport of Taurodeoxycholate
   ATP [cytosol] + H2O [cytosol] + taurodeoxycholate [cytosol] -> ADP [cytosol] + H+ [cytosol] + Pi [cytosol] + taurodeoxycholate [extracellular]
   Genes: ABCB11 or ABCC3 or ABCC11

2830. Transport of Prostaglandin A2, Intracellular
   prostaglandin A2 [mitochondria] -> prostaglandin A2 [cytosol] Closed in the default model.

2831. Transport of Lipoxin A4, Proton Symport
   H+ [cytosol] + lipoxin A4 [cytosol] <-> H+ [extracellular] + lipoxin A4 [extracellular]
   Evidence: PMID 7810593

2832. Transport of Lipoxin B4, Proton Symport
   H+ [cytosol] + lipoxin B4 [cytosol] -> H+ [extracellular] + lipoxin B4 [extracellular]
   Evidence: PMID 7810593 Closed in the default model.

2833. Transport of Anandamide, Diffusion
   anandamide [cytosol] <-> anandamide [extracellular]
   Evidence: PMID 15979096, 15930521

2834. Transport of 5, 6-EET, Active Transport
   5,6-EET [cytosol] + ATP [cytosol] + H2O [cytosol] -> ADP [cytosol] + H+ [cytosol] + Pi [cytosol] + 5,6-EET [extracellular]
   Evidence: PMID 9831619, 5555776, 23104810 Closed in the default model.

2835. Transport of 5, 6-EET, Diffusion
   5,6-EET [cytosol] <-> 5,6-EET [extracellular]

2836. Transport of 8, 9-EET, Diffusion
   8,9-EET [cytosol] <-> 8,9-EET [extracellular]

2837. Transport of 8, 9-EET, Active Transport
   8,9-EET [cytosol] + ATP [cytosol] + H2O [cytosol] -> ADP [cytosol] + H+ [cytosol] + Pi [cytosol] + 8,9-EET [extracellular]
   Evidence: PMID 9831619, 5555776, 23104810 Closed in the default model.

2838. Transport of 9 (10)-Epome, Active Transport
   9(10)-EpOME [cytosol] + ATP [cytosol] + H2O [cytosol] -> ADP [cytosol] + H+ [cytosol] + Pi [cytosol] + 9(10)-EpOME [extracellular]
   Evidence: PMID 9831619, 5555776, 23104810 Closed in the default model.

2839. Transport of 9 (10)-Epome, Diffusion
   9(10)-EpOME [cytosol] <-> 9(10)-EpOME [extracellular]

2840. Transport of 12 (13)-Epome, FATP
   12(13)-EpOME [cytosol] + ATP [cytosol] + H2O [cytosol] -> ADP [cytosol] + H+ [cytosol] + Pi [cytosol] + 12(13)-EpOME [extracellular]
   Evidence: PMID 9831619, 5555776, 23104810 Closed in the default model.

2841. Transport of 12 (13)-Epome, Diffusion
   12(13)-EpOME [cytosol] <-> 12(13)-EpOME [extracellular]

2842. Transport of 6-Oxo-Prostaglandin F1Alpha, Intracellular
   6-oxo-prostaglandin F1alpha [endoplasmic reticulum] <-> 6-oxo-prostaglandin F1alpha [cytosol]

2843. Transport of 5Beta-Cholestane-3Alpha, 7Alpha, 12Alpha, 24S, 25-Pentol, Active Transport
   ATP [cytosol] + H2O [cytosol] + 5beta-cholestane-3alpha,7alpha,12alpha,24s,25-pentol [cytosol] -> ADP [cytosol] + H+ [cytosol] + Pi [cytosol] + 5beta-cholestane-3alpha,7alpha,12alpha,24s,25-pentol [extracellular]
   Genes: ABCB11 or ABCC3 or ABCC11

2844. Active Transport of 8-Dehydrocholesterol
   ATP [cytosol] + H2O [cytosol] + 8-Dehydrocholesterol [cytosol] -> ADP [cytosol] + H+ [cytosol] + Pi [cytosol] + 8-Dehydrocholesterol [extracellular] Closed in the default model.

2845. Transport of 8-Dehydrocholesterol, Diffusion
   8-Dehydrocholesterol [cytosol] -> 8-Dehydrocholesterol [extracellular] Closed in the default model.

2846. Transport of Acetyl-Alanine
   N-acetyl-L-alanine [cytosol] -> N-acetyl-L-alanine [extracellular] Closed in the default model.

2847. Transport of N-Acetyl-L-Asparagine
   N-acetyl-L-asparagine [cytosol] -> N-acetyl-L-asparagine [extracellular] Closed in the default model.

2848. Transport for Beta-Hydroxy-Beta-Methylbutyrate
   beta-hydroxy-beta-methylbutyrate [cytosol] <-> beta-hydroxy-beta-methylbutyrate [extracellular]

2849. Transport of 6-Trans-Leukotriene B4, Active Transport
   6-trans-LTB4 [cytosol] + ATP [cytosol] + H2O [cytosol] -> ADP [cytosol] + H+ [cytosol] + Pi [cytosol] + 6-trans-LTB4 [extracellular]
   Evidence: PMID 7966417

2850. Transport of Cis, Cis-11, 14-Eicosadienoyl Coenzyme A, Active Transport
   ATP [cytosol] + H2O [cytosol] + Cis,Cis-11,14-Eicosadienoic Acid [cytosol] -> ADP [cytosol] + H+ [cytosol] + Pi [cytosol] + Cis,Cis-11,14-Eicosadienoic Acid [extracellular]
   Evidence: PMID 24653705, 9831619, 5555776, 23104810 Closed in the default model.

2851. Transport of Cis, Cis-11, 14-Eicosadienoyl Coenzyme A, Diffusion
   Cis,Cis-11,14-Eicosadienoic Acid [cytosol] <-> Cis,Cis-11,14-Eicosadienoic Acid [extracellular]

2852. Transport of Androsterone Sulfate
   androsterone sulfate [cytosol] <-> androsterone sulfate [extracellular]
   Evidence: PMID 20649839, 16317684

2853. Transport of 5, 12, 20-Trihete, Active Transport
   5,12,20-TriHETE [cytosol] + ATP [cytosol] + H2O [cytosol] -> ADP [cytosol] + H+ [cytosol] + Pi [cytosol] + 5,12,20-TriHETE [extracellular]
   Evidence: PMID 7966417 Closed in the default model.

2854. Transport of Leukotriene B5, Active Transport
   ATP [cytosol] + H2O [cytosol] + leukotriene B5 [cytosol] -> ADP [cytosol] + H+ [cytosol] + Pi [cytosol] + leukotriene B5 [extracellular]
   Evidence: PMID 7966417

2855. Intracellular Transport of Cortisone
   cortisone [endoplasmic reticulum] <-> cortisone [cytosol]
   Evidence: PMID 20649839, 16317684

2856. Extracellular Transport of Cortisone
   cortisone [cytosol] <-> cortisone [extracellular]
   Evidence: PMID 20649839, 16317684

2857. Transport of Dodecanedioic Acid by FATP
   ATP [cytosol] + H2O [cytosol] + Dodecanedioic Acid [cytosol] -> ADP [cytosol] + H+ [cytosol] + Pi [cytosol] + Dodecanedioic Acid [extracellular]
   Evidence: PMID 24653705, 9831619, 5555776, 23104810 Closed in the default model.

2858. Transport of Dodecanedioic Acid by Diffusion
   Dodecanedioic Acid [cytosol] <-> Dodecanedioic Acid [extracellular]

2859. Transport of N-Formimidoyl-L-Glutamate
   N-formimino-L-glutamate [cytosol] -> N-formimino-L-glutamate [extracellular] Closed in the default model.

2860. Transport of Galactitol
   galactitol [cytosol] <-> galactitol [extracellular]

2861. Transport of Glycerol-2-Phosphate
   2 H+ [cytosol] + Glycerol 2-Phosphate [cytosol] -> 2 H+ [extracellular] + Glycerol 2-Phosphate [extracellular] Closed in the default model.

2862. Transport of Hexadecanediocacid by FATP
   ATP [cytosol] + H2O [cytosol] + Hexadecanediocacid [cytosol] -> ADP [cytosol] + H+ [cytosol] + Pi [cytosol] + Hexadecanediocacid [extracellular]
   Evidence: PMID 24653705, 9831619, 5555776, 23104810 Closed in the default model.

2863. Transport of Hexadecanediocacid by Diffusion
   Hexadecanediocacid [cytosol] <-> Hexadecanediocacid [extracellular]
   Evidence: PMID 10331655, 11478366

2864. Transport of Homogentisate
   homogentisate [cytosol] <-> homogentisate [extracellular]

2865. Transport of Homocitrulline
   Homocitrulline [cytosol] <-> Homocitrulline [extracellular]

2866. 3- (3-Hydroxyphenyl)Propionate Transport via Proton Symport, Reversible into Caco 2 Cells
   H+ [extracellular] + 3-(3-Hydroxy-Phenyl)Propionate [extracellular] <-> H+ [cytosol] + 3-(3-Hydroxy-Phenyl)Propionate [cytosol]
   Evidence: PMID 15479001, 12663291, 12739169

2867. Transport of Hexanoate, Peroxisome
   hexanoyl-CoA [peroxisome] -> hexanoyl-CoA [cytosol] Closed in the default model.

2868. MAR00169
   hexanoyl-CoA [cytosol] <-> hexanoyl-CoA [mitochondria]
   Genes: DBI

2869. Transport of Hexanoate, Cytosol
   hexanoyl-CoA [cytosol] <-> hexanoyl-CoA [extracellular]

2870. Transport of W-Carboxy Leukotriene B4, Active Transport
   20-COOH-LTB4 [cytosol] + ATP [cytosol] + H2O [cytosol] -> ADP [cytosol] + H+ [cytosol] + Pi [cytosol] + 20-COOH-LTB4 [extracellular]
   Evidence: PMID 7966417 Closed in the default model.

2871. Transport of W-Hydroxyl Leukotriene B4, Intracellular Transport
   20-OH-LTB4 [endoplasmic reticulum] + ATP [endoplasmic reticulum] + H2O [endoplasmic reticulum] -> 20-OH-LTB4 [cytosol] + ADP [endoplasmic reticulum] + H+ [endoplasmic reticulum] + Pi [endoplasmic reticulum]
   Evidence: PMID 7966417 Closed in the default model.

2872. Transport of W-Hydroxyl Leukotriene B4, Active Transport
   20-OH-LTB4 [cytosol] + ATP [cytosol] + H2O [cytosol] -> ADP [cytosol] + H+ [cytosol] + Pi [cytosol] + 20-OH-LTB4 [extracellular]
   Evidence: PMID 7966417 Closed in the default model.

2873. Transport of L-Pipecolic Acid by Sodium Symport, Extracellular
   Na+ [cytosol] + L-pipecolate [cytosol] <-> Na+ [extracellular] + L-pipecolate [extracellular]
   Evidence: PMID 7464982

2874. Transport of L-Pipecolic Acid by Sodium Symport, Intracellular
   Na+ [cytosol] + L-pipecolate [cytosol] <-> L-pipecolate [peroxisome] + Na+ [peroxisome]
   Evidence: PMID 7464982

2875. Transport of Lathosterol, Energy Dependant
   ATP [cytosol] + H2O [cytosol] + lathosterol [cytosol] -> ADP [cytosol] + H+ [cytosol] + Pi [cytosol] + lathosterol [extracellular] Closed in the default model.

2876. Transport of Lathosterol, Diffusion
   lathosterol [cytosol] <-> lathosterol [extracellular]

2877. Transport of (R)-Mevalonate
   (R)-mevalonate [cytosol] <-> (R)-mevalonate [extracellular]
   Evidence: PMID 3643925

2878. Transport of N- (Omega)-Hydroxyarginine, Diffusion
   N-(omega)-hydroxyarginine [cytosol] -> N-(omega)-hydroxyarginine [extracellular] Closed in the default model.

2879. Transport of Phenylacetate by Diffusion
   phenylacetate [cytosol] <-> phenylacetate [extracellular]

2880. Transport of Erythro-5-Hydroxy-L-Lysinium, Diffusion
   L-hydroxylysine [cytosol] <-> L-hydroxylysine [extracellular]

2881. Transport of O-Phospho-L-Serine, Diffusion
   3-phosphoserine [cytosol] <-> 3-phosphoserine [extracellular]

2882. Transport of L-Saccharopinate, Intracellular
   saccharopine [cytosol] -> saccharopine [mitochondria] Closed in the default model.

2883. Transport of L-Saccharopinate, Extracellular
   saccharopine [cytosol] -> saccharopine [extracellular] Closed in the default model.

2884. Transport of Sebacic Acid by Diffusion
   Sebacicacid [cytosol] <-> Sebacicacid [extracellular]
   Evidence: PMID 20086080, 16829065, 19801636, 10446294

2885. Transport of Suberic Acid by Diffusion
   Suberic Acid [cytosol] <-> Suberic Acid [extracellular]
   Evidence: PMID 20086080, 16829065, 19801636, 10446294

2886. Transport of Cis-5, 8-Tetradecadienoic Acid, Active Transport
   ATP [cytosol] + H2O [cytosol] + Cia-5,8, Tetradecadienoic Acid [cytosol] -> ADP [cytosol] + H+ [cytosol] + Pi [cytosol] + Cia-5,8, Tetradecadienoic Acid [extracellular]
   Evidence: PMID 24653705, 9831619, 5555776, 23104810 Closed in the default model.

2887. Transport of Cis-5, 8-Tetradecadienoic Acid, Diffusion
   Cia-5,8, Tetradecadienoic Acid [cytosol] -> Cia-5,8, Tetradecadienoic Acid [extracellular] Closed in the default model.

2888. Transport of L-Threonate by Active Transport
   ATP [cytosol] + H2O [cytosol] + threonate [cytosol] -> ADP [cytosol] + H+ [cytosol] + Pi [cytosol] + threonate [extracellular]
   Evidence: PMID 10420182 Closed in the default model.

2889. Transport of Urocanate
   urocanate [cytosol] <-> urocanate [extracellular]

2890. Transport of W-Hydroxyl Arachidonic Acid, Intracellular
   10-HETE [endoplasmic reticulum] + ATP [endoplasmic reticulum] + H2O [endoplasmic reticulum] -> 10-HETE [cytosol] + ADP [endoplasmic reticulum] + H+ [endoplasmic reticulum] + Pi [endoplasmic reticulum]
   Evidence: PMID 24653705, 9831619, 5555776, 23104810 Closed in the default model.

2891. Transport of Acetyl Isoleucine, Intracellular
   Acetyl Isoleucine (Chemspider Id: 9964364) [mitochondria] -> Acetyl Isoleucine (Chemspider Id: 9964364) [cytosol] Closed in the default model.

2892. Transport of Acetyl Isoleucine, Extracellular
   Acetyl Isoleucine (Chemspider Id: 9964364) [cytosol] -> Acetyl Isoleucine (Chemspider Id: 9964364) [extracellular] Closed in the default model.

2893. Transport of Acetyl Leucine, Intracellular
   N-Acetylleucine [mitochondria] -> N-Acetylleucine [cytosol] Closed in the default model.

2894. Transport of Acetyl Leucine, Extracellular
   N-Acetylleucine [cytosol] -> N-Acetylleucine [extracellular] Closed in the default model.

2895. Transport of Acetyl Homoserine, Intracellular
   Acetylhomoserine [mitochondria] -> Acetylhomoserine [cytosol] Closed in the default model.

2896. Transport of Acetyl Homoserine, Extracellular
   Acetylhomoserine [cytosol] -> Acetylhomoserine [extracellular] Closed in the default model.

2897. Transport of Phenylacetylglycine, Extracellular
   Phenylacetylglycine_phacgly [cytosol] -> Phenylacetylglycine_phacgly [extracellular] Closed in the default model.

2898. Transport of Estriol
   ATP [cytosol] + estriol [cytosol] + H2O [cytosol] -> ADP [cytosol] + estriol [extracellular] + H+ [cytosol] + Pi [cytosol]
   Evidence: PMID 19489700 Closed in the default model.

2899. P-Cresol Uptake into the Liver
   P-Cresol [extracellular] -> P-Cresol [cytosol]
   Evidence: PMID 21343587 Closed in the default model.

2900. Transport of Trehalose, Reversible
   trehalose [extracellular] -> trehalose [cytosol]
   Evidence: PMID 12065209 Closed in the default model.

2901. Transport of 16Alpha-Hydroxyestrone
   16alpha-hydroxyestrone [cytosol] <-> 16alpha-hydroxyestrone [extracellular]
   Evidence: PMID 24870542

2902. Transport of Maltotetraose, Reversible
   maltotetraose [extracellular] <-> maltotetraose [cytosol]
   Evidence: PMID 24870542

2903. Transport of 6,7-Dihydrobiopterin
   dihydrobiopterin [cytosol] <-> dihydrobiopterin [extracellular]
   Evidence: PMID 24870542

2904. Transport of AlaArgCys, Extracellular
   H+ [extracellular] + Alanyl-Arginyl-Cysteine [extracellular] -> H+ [cytosol] + Alanyl-Arginyl-Cysteine [cytosol]
   Genes: SLC15A1 or SLC15A2 Closed in the default model.

2905. Transport of AlaArgGly, Extracellular
   H+ [extracellular] + Alanyl-Arginyl-Glycine [extracellular] -> H+ [cytosol] + Alanyl-Arginyl-Glycine [cytosol]
   Genes: SLC15A1 or SLC15A2 Closed in the default model.

2906. Transport of AlaAsnLeu, Extracellular
   H+ [extracellular] + Alanyl-Asparaginyl-Leucine [extracellular] -> H+ [cytosol] + Alanyl-Asparaginyl-Leucine [cytosol]
   Genes: SLC15A1 or SLC15A2 Closed in the default model.

2907. Transport of AlaGlyLys, Extracellular
   H+ [extracellular] + Alanyl-Glycyl-Lysine [extracellular] -> H+ [cytosol] + Alanyl-Glycyl-Lysine [cytosol]
   Genes: SLC15A1 or SLC15A2 Closed in the default model.

2908. Transport of AlaHisAla, Extracellular
   H+ [extracellular] + Alanyl-Histidyl-Alanine [extracellular] -> H+ [cytosol] + Alanyl-Histidyl-Alanine [cytosol]
   Genes: SLC15A1 or SLC15A2 Closed in the default model.

2909. Transport of AlaLysThr, Extracellular
   H+ [extracellular] + Alanyl-Lysine-Threonine [extracellular] -> H+ [cytosol] + Alanyl-Lysine-Threonine [cytosol]
   Genes: SLC15A1 or SLC15A2 Closed in the default model.

2910. Transport of ArgAlaAla, Extracellular
   H+ [extracellular] + Arginyl-Alanyl-Alanine [extracellular] -> H+ [cytosol] + Arginyl-Alanyl-Alanine [cytosol]
   Genes: SLC15A1 or SLC15A2 Closed in the default model.

2911. Transport of ArgAlaPhe, Extracellular
   H+ [extracellular] + Arginyl-Alanine-Phenylalanine [extracellular] -> H+ [cytosol] + Arginyl-Alanine-Phenylalanine [cytosol]
   Genes: SLC15A1 or SLC15A2 Closed in the default model.

2912. Transport of ArgAlaThr, Extracellular
   H+ [extracellular] + Arginyl-Alanyl-Threonine [extracellular] -> H+ [cytosol] + Arginyl-Alanyl-Threonine [cytosol]
   Genes: SLC15A1 or SLC15A2 Closed in the default model.

2913. Transport of ArgArg, Extracellular
   H+ [extracellular] + Arginyl-Arginine [extracellular] -> H+ [cytosol] + Arginyl-Arginine [cytosol]
   Genes: SLC15A1 or SLC15A2 Closed in the default model.

2914. Transport of ArgArgLys, Extracellular
   H+ [extracellular] + Arginyl-Arginyl-Lysine [extracellular] -> H+ [cytosol] + Arginyl-Arginyl-Lysine [cytosol]
   Genes: SLC15A1 or SLC15A2 Closed in the default model.

2915. Transport of ArgArgMet, Extracellular
   H+ [extracellular] + Arginyl-Arginyl-Metheonine [extracellular] -> H+ [cytosol] + Arginyl-Arginyl-Metheonine [cytosol]
   Genes: SLC15A1 or SLC15A2 Closed in the default model.

2916. Transport of ArgCysGly, Extracellular
   H+ [extracellular] + Arginyl-Cystinyl-Glycine [extracellular] -> H+ [cytosol] + Arginyl-Cystinyl-Glycine [cytosol]
   Genes: SLC15A1 or SLC15A2 Closed in the default model.

2917. Transport of ArgCysSer, Extracellular
   H+ [extracellular] + Arginyl-Cystinyl-Serine [extracellular] -> H+ [cytosol] + Arginyl-Cystinyl-Serine [cytosol]
   Genes: SLC15A1 or SLC15A2 Closed in the default model.

2918. Transport of ArgGluGlu, Extracellular
   H+ [extracellular] + Arginyl-Glutamyl-Glutamate [extracellular] -> H+ [cytosol] + Arginyl-Glutamyl-Glutamate [cytosol]
   Genes: SLC15A1 or SLC15A2 Closed in the default model.

2919. Transport of ArgGluPro, Extracellular
   H+ [extracellular] + Arginyl-Glutamyl-Proline [extracellular] -> H+ [cytosol] + Arginyl-Glutamyl-Proline [cytosol]
   Genes: SLC15A1 or SLC15A2 Closed in the default model.

2920. Transport of ArgGlyGly, Extracellular
   H+ [extracellular] + Arginyl-Glycyl-Glycine [extracellular] -> H+ [cytosol] + Arginyl-Glycyl-Glycine [cytosol]
   Genes: SLC15A1 or SLC15A2 Closed in the default model.

2921. Transport of ArgHisThr, Extracellular
   H+ [extracellular] + Arginyl-Histidyl-Threonine [extracellular] -> H+ [cytosol] + Arginyl-Histidyl-Threonine [cytosol]
   Genes: SLC15A1 or SLC15A2 Closed in the default model.

2922. Transport of ArgLeuPhe, Extracellular
   H+ [extracellular] + Arginyl-Leucyl-Phenylalanine [extracellular] -> H+ [cytosol] + Arginyl-Leucyl-Phenylalanine [cytosol]
   Genes: SLC15A1 or SLC15A2 Closed in the default model.

2923. Transport of ArgLysAsp, Extracellular
   H+ [extracellular] + Arginyl-Lysyl-Aspartate [extracellular] -> H+ [cytosol] + Arginyl-Lysyl-Aspartate [cytosol]
   Genes: SLC15A1 or SLC15A2 Closed in the default model.

2924. Transport of ArgPheArg, Extracellular
   H+ [extracellular] + Arginyl-Phenylalanine-Arginine [extracellular] -> H+ [cytosol] + Arginyl-Phenylalanine-Arginine [cytosol]
   Genes: SLC15A1 or SLC15A2 Closed in the default model.

2925. Transport of ArgProMet, Extracellular
   H+ [extracellular] + Arginyl-Prolyl-Methionine [extracellular] -> H+ [cytosol] + Arginyl-Prolyl-Methionine [cytosol]
   Genes: SLC15A1 or SLC15A2 Closed in the default model.

2926. Transport of ArgProThr, Extracellular
   H+ [extracellular] + Arginyl-Prolyl-Threonine [extracellular] -> H+ [cytosol] + Arginyl-Prolyl-Threonine [cytosol]
   Genes: SLC15A1 or SLC15A2 Closed in the default model.

2927. Transport of ArgSerSer, Extracellular
   H+ [extracellular] + Arginyl-Seryl-Serine [extracellular] -> H+ [cytosol] + Arginyl-Seryl-Serine [cytosol]
   Genes: SLC15A1 or SLC15A2 Closed in the default model.

2928. Transport of ArgtyrVal, Extracellular
   H+ [extracellular] + Argtyrval [extracellular] -> H+ [cytosol] + Argtyrval [cytosol]
   Genes: SLC15A1 or SLC15A2 Closed in the default model.

2929. Transport of ArgValCys, Extracellular
   H+ [extracellular] + Arginyl-Valyl-Cysteine [extracellular] -> H+ [cytosol] + Arginyl-Valyl-Cysteine [cytosol]
   Genes: SLC15A1 or SLC15A2 Closed in the default model.

2930. Transport of ArgValTrp, Extracellular
   H+ [extracellular] + Arginyl-Valyl-Tryptophan [extracellular] -> H+ [cytosol] + Arginyl-Valyl-Tryptophan [cytosol]
   Genes: SLC15A1 or SLC15A2 Closed in the default model.

2931. Transport of AsnAsnArg, Extracellular
   H+ [extracellular] + Asparaginyl-Asparaginyl-Arginine [extracellular] -> H+ [cytosol] + Asparaginyl-Asparaginyl-Arginine [cytosol]
   Genes: SLC15A1 or SLC15A2 Closed in the default model.

2932. Transport of AsnCysCys, Extracellular
   H+ [extracellular] + Asparaginyl-Cysteinyl-Cysteine [extracellular] -> H+ [cytosol] + Asparaginyl-Cysteinyl-Cysteine [cytosol]
   Genes: SLC15A1 or SLC15A2 Closed in the default model.

2933. Transport of AsnMetPro, Extracellular
   H+ [extracellular] + Asparaginyl-Methionyl-Proline [extracellular] -> H+ [cytosol] + Asparaginyl-Methionyl-Proline [cytosol]
   Genes: SLC15A1 or SLC15A2 Closed in the default model.

2934. Transport of AsnPheAsp, Extracellular
   H+ [extracellular] + Asparaginyl-Phenylalanyl-Aspartate [extracellular] -> H+ [cytosol] + Asparaginyl-Phenylalanyl-Aspartate [cytosol]
   Genes: SLC15A1 or SLC15A2 Closed in the default model.

2935. Transport of AsnPheCys, Extracellular
   H+ [extracellular] + Asparaginyl-Phenylalanyl-Cysteine [extracellular] -> H+ [cytosol] + Asparaginyl-Phenylalanyl-Cysteine [cytosol]
   Genes: SLC15A1 or SLC15A2 Closed in the default model.

2936. Transport of AsntyrGly, Extracellular
   H+ [extracellular] + Asparaginyl-Tyrosyl-Glycine [extracellular] -> H+ [cytosol] + Asparaginyl-Tyrosyl-Glycine [cytosol]
   Genes: SLC15A1 or SLC15A2 Closed in the default model.

2937. Transport of AsntyrPhe, Extracellular
   H+ [extracellular] + Asparaginyl-Tyrosyl-Phenylalanine [extracellular] -> H+ [cytosol] + Asparaginyl-Tyrosyl-Phenylalanine [cytosol]
   Genes: SLC15A1 or SLC15A2 Closed in the default model.

2938. Transport of AsntyrThr, Extracellular
   H+ [extracellular] + Asparaginyl-Tyrosyl-Threonine [extracellular] -> H+ [cytosol] + Asparaginyl-Tyrosyl-Threonine [cytosol]
   Genes: SLC15A1 or SLC15A2 Closed in the default model.

2939. Transport of AspAlaArg, Extracellular
   H+ [extracellular] + Asparaginyl-Alanyl-Arginine [extracellular] -> H+ [cytosol] + Asparaginyl-Alanyl-Arginine [cytosol]
   Genes: SLC15A1 or SLC15A2 Closed in the default model.

2940. Transport of AspAsnGlu, Extracellular
   H+ [extracellular] + Aspartyl-Asparaginyl-Glutamate [extracellular] -> H+ [cytosol] + Aspartyl-Asparaginyl-Glutamate [cytosol]
   Genes: SLC15A1 or SLC15A2 Closed in the default model.

2941. Transport of AspGlu, Extracellular
   H+ [extracellular] + Aspartyl-Glutamate [extracellular] -> H+ [cytosol] + Aspartyl-Glutamate [cytosol]
   Genes: SLC15A1 or SLC15A2 Closed in the default model.

2942. Transport of AspGluPro, Extracellular
   H+ [extracellular] + Aspartyl-Glutamyl-Proline [extracellular] -> H+ [cytosol] + Aspartyl-Glutamyl-Proline [cytosol]
   Genes: SLC15A1 or SLC15A2 Closed in the default model.

2943. Transport of AspGluTrp, Extracellular
   H+ [extracellular] + Aspartyl-Glutamyl-Tryptophan [extracellular] -> H+ [cytosol] + Aspartyl-Glutamyl-Tryptophan [cytosol]
   Genes: SLC15A1 or SLC15A2 Closed in the default model.

2944. Transport of AspHisCys, Extracellular
   H+ [extracellular] + Aspartyl-Histidyl-Cysteine [extracellular] -> H+ [cytosol] + Aspartyl-Histidyl-Cysteine [cytosol]
   Genes: SLC15A1 or SLC15A2 Closed in the default model.

2945. Transport of AspHisPro, Extracellular
   H+ [extracellular] + Aspartyl-Histidyl-Proline [extracellular] -> H+ [cytosol] + Aspartyl-Histidyl-Proline [cytosol]
   Genes: SLC15A1 or SLC15A2 Closed in the default model.

2946. Transport of AspLysGlu, Extracellular
   H+ [extracellular] + Aspartyl-Lysyl-Glutamate [extracellular] -> H+ [cytosol] + Aspartyl-Lysyl-Glutamate [cytosol]
   Genes: SLC15A1 or SLC15A2 Closed in the default model.

2947. Transport of AspLysHis, Extracellular
   H+ [extracellular] + Aspartyl-Lysyl-Histidine [extracellular] -> H+ [cytosol] + Aspartyl-Lysyl-Histidine [cytosol]
   Genes: SLC15A1 or SLC15A2 Closed in the default model.

2948. Transport of AspMetAsp, Extracellular
   H+ [extracellular] + Aspartyl-Methionyl-Aspartate [extracellular] -> H+ [cytosol] + Aspartyl-Methionyl-Aspartate [cytosol]
   Genes: SLC15A1 or SLC15A2 Closed in the default model.

2949. Transport of AspProLys, Extracellular
   H+ [extracellular] + Aspartyl-Prolyl-Lysine [extracellular] -> H+ [cytosol] + Aspartyl-Prolyl-Lysine [cytosol]
   Genes: SLC15A1 or SLC15A2 Closed in the default model.

2950. Transport of AspValAsn, Extracellular
   H+ [extracellular] + Aspartyl-Valyl-Asparagine [extracellular] -> H+ [cytosol] + Aspartyl-Valyl-Asparagine [cytosol]
   Genes: SLC15A1 or SLC15A2 Closed in the default model.

2951. Transport of CysAsnMet, Extracellular
   H+ [extracellular] + Cystyl-Asparaginyl-Methionine [extracellular] -> H+ [cytosol] + Cystyl-Asparaginyl-Methionine [cytosol]
   Genes: SLC15A1 or SLC15A2 Closed in the default model.

2952. Transport of CysAspPhe, Extracellular
   H+ [extracellular] + Cystyl-Aspartyl-Phenylalanine [extracellular] -> H+ [cytosol] + Cystyl-Aspartyl-Phenylalanine [cytosol]
   Genes: SLC15A1 or SLC15A2 Closed in the default model.

2953. Transport of CysCys, Extracellular
   H+ [extracellular] + Cystyl-Cysteine [extracellular] -> H+ [cytosol] + Cystyl-Cysteine [cytosol]
   Genes: SLC15A1 or SLC15A2 Closed in the default model.

2954. Transport of CysGlnMet, Extracellular
   H+ [extracellular] + Cystyl-Glutaminyl-Methionine [extracellular] -> H+ [cytosol] + Cystyl-Glutaminyl-Methionine [cytosol]
   Genes: SLC15A1 or SLC15A2 Closed in the default model.

2955. Transport of CysGluHis, Extracellular
   H+ [extracellular] + Cystyl-Glutamyl-Histidine [extracellular] -> H+ [cytosol] + Cystyl-Glutamyl-Histidine [cytosol]
   Genes: SLC15A1 or SLC15A2 Closed in the default model.

2956. Transport of CysGluTrp, Extracellular
   H+ [extracellular] + Cystyl-Glutamyl-Tryptophan [extracellular] -> H+ [cytosol] + Cystyl-Glutamyl-Tryptophan [cytosol]
   Genes: SLC15A1 or SLC15A2 Closed in the default model.

2957. Transport of CysLeuThr, Extracellular
   H+ [extracellular] + Cystyl-Leucyl-Threonine [extracellular] -> H+ [cytosol] + Cystyl-Leucyl-Threonine [cytosol]
   Genes: SLC15A1 or SLC15A2 Closed in the default model.

2958. Transport of CysSerMet, Extracellular
   H+ [extracellular] + Cystyl-Seryl-Methionine [extracellular] -> H+ [cytosol] + Cystyl-Seryl-Methionine [cytosol]
   Genes: SLC15A1 or SLC15A2 Closed in the default model.

2959. Transport of CystyrAsn, Extracellular
   H+ [extracellular] + Cystyl-Tyrosyl-Asparagine [extracellular] -> H+ [cytosol] + Cystyl-Tyrosyl-Asparagine [cytosol]
   Genes: SLC15A1 or SLC15A2 Closed in the default model.

2960. Transport of GlnAsnGln, Extracellular
   H+ [extracellular] + Glutaminyl-Asparaginyl-Glutamine [extracellular] -> H+ [cytosol] + Glutaminyl-Asparaginyl-Glutamine [cytosol]
   Genes: SLC15A1 or SLC15A2 Closed in the default model.

2961. Transport of GlnHisHis, Extracellular
   H+ [extracellular] + Glutaminyl-Histidyl-Histidine [extracellular] -> H+ [cytosol] + Glutaminyl-Histidyl-Histidine [cytosol]
   Genes: SLC15A1 or SLC15A2 Closed in the default model.

2962. Transport of GlnHisLys, Extracellular
   H+ [extracellular] + Glutaminyl-Histidyl-Lysine [extracellular] -> H+ [cytosol] + Glutaminyl-Histidyl-Lysine [cytosol]
   Genes: SLC15A1 or SLC15A2 Closed in the default model.

2963. Transport of GlnLysLys, Extracellular
   H+ [extracellular] + Glutaminyl-Lysyl-Lysine [extracellular] -> H+ [cytosol] + Glutaminyl-Lysyl-Lysine [cytosol]
   Genes: SLC15A1 or SLC15A2 Closed in the default model.

2964. Transport of GlnLysTrp, Extracellular
   H+ [extracellular] + Glutaminyl-Lysyl-Tryptophan [extracellular] -> H+ [cytosol] + Glutaminyl-Lysyl-Tryptophan [cytosol]
   Genes: SLC15A1 or SLC15A2 Closed in the default model.

2965. Transport of GlnProGlu, Extracellular
   H+ [extracellular] + Glutaminyl-Prolyl-Glutamate [extracellular] -> H+ [cytosol] + Glutaminyl-Prolyl-Glutamate [cytosol]
   Genes: SLC15A1 or SLC15A2 Closed in the default model.

2966. Transport of GlnTrpGlu, Extracellular
   H+ [extracellular] + Glutaminyl-Tryptophanyl-Glutamate [extracellular] -> H+ [cytosol] + Glutaminyl-Tryptophanyl-Glutamate [cytosol]
   Genes: SLC15A1 or SLC15A2 Closed in the default model.

2967. Transport of GlntyrLeu, Extracellular
   H+ [extracellular] + Glutaminyl-Tyrosyl-Leucine [extracellular] -> H+ [cytosol] + Glutaminyl-Tyrosyl-Leucine [cytosol]
   Genes: SLC15A1 or SLC15A2 Closed in the default model.

2968. Transport of GluArgLeu, Extracellular
   H+ [extracellular] + Glutaminyl-Arginyl-Leucine [extracellular] -> H+ [cytosol] + Glutaminyl-Arginyl-Leucine [cytosol]
   Genes: SLC15A1 or SLC15A2 Closed in the default model.

2969. Transport of GluAsnLeu, Extracellular
   H+ [extracellular] + Glutaminyl-Asparaginyl-Leucine [extracellular] -> H+ [cytosol] + Glutaminyl-Asparaginyl-Leucine [cytosol]
   Genes: SLC15A1 or SLC15A2 Closed in the default model.

2970. Transport of GluGlu, Extracellular
   H+ [extracellular] + Glutamyl-Glutamate [extracellular] -> H+ [cytosol] + Glutamyl-Glutamate [cytosol]
   Genes: SLC15A1 or SLC15A2 Closed in the default model.

2971. Transport of GluIleLys, Extracellular
   H+ [extracellular] + Glutamyl-Isoleucyl-Lysine [extracellular] -> H+ [cytosol] + Glutamyl-Isoleucyl-Lysine [cytosol]
   Genes: SLC15A1 or SLC15A2 Closed in the default model.

2972. Transport of GluLeu, Extracellular
   H+ [extracellular] + Glutamyl-Leucine [extracellular] -> H+ [cytosol] + Glutamyl-Leucine [cytosol]
   Genes: SLC15A1 or SLC15A2 Closed in the default model.

2973. Transport of GluMet, Extracellular
   H+ [extracellular] + Glutamyl-Methionine [extracellular] -> H+ [cytosol] + Glutamyl-Methionine [cytosol]
   Genes: SLC15A1 or SLC15A2 Closed in the default model.

2974. Transport of GluMetHis, Extracellular
   H+ [extracellular] + Glutamyl-Methioninyl-Histidine [extracellular] -> H+ [cytosol] + Glutamyl-Methioninyl-Histidine [cytosol]
   Genes: SLC15A1 or SLC15A2 Closed in the default model.

2975. Transport of GluThr, Extracellular
   H+ [extracellular] + Glutamyl-Threonine [extracellular] -> H+ [cytosol] + Glutamyl-Threonine [cytosol]
   Genes: SLC15A1 or SLC15A2 Closed in the default model.

2976. Transport of GluThrLys, Extracellular
   H+ [extracellular] + Glutamyl-Threonyl-Lysine [extracellular] -> H+ [cytosol] + Glutamyl-Threonyl-Lysine [cytosol]
   Genes: SLC15A1 or SLC15A2 Closed in the default model.

2977. Transport of GluTrpAla, Extracellular
   H+ [extracellular] + Glutamyl-Tryptophanyl-Alanine [extracellular] <-> H+ [cytosol] + Glutamyl-Tryptophanyl-Alanine [cytosol]
   Genes: SLC15A1 or SLC15A2

2978. Transport of GlyHisAsn, Extracellular
   H+ [extracellular] + Glycyl-Histidyl-Asparagine [extracellular] -> H+ [cytosol] + Glycyl-Histidyl-Asparagine [cytosol]
   Genes: SLC15A1 or SLC15A2 Closed in the default model.

2979. Transport of GlyHisLys, Extracellular
   H+ [extracellular] + Glycyl-Histidyl-Lysine [extracellular] -> H+ [cytosol] + Glycyl-Histidyl-Lysine [cytosol]
   Genes: SLC15A1 or SLC15A2 Closed in the default model.

2980. Transport of GlyLysCys, Extracellular
   H+ [extracellular] + Glycyl-Lysyl-Cysteine [extracellular] -> H+ [cytosol] + Glycyl-Lysyl-Cysteine [cytosol]
   Genes: SLC15A1 or SLC15A2 Closed in the default model.

2981. Transport of GlyLysPhe, Extracellular
   H+ [extracellular] + Glycyl-Lysyl-Phenylalanine [extracellular] -> H+ [cytosol] + Glycyl-Lysyl-Phenylalanine [cytosol]
   Genes: SLC15A1 or SLC15A2 Closed in the default model.

2982. Transport of GlytyrLys, Extracellular
   H+ [extracellular] + Glycyl-Tyrosyl-Lysine [extracellular] -> H+ [cytosol] + Glycyl-Tyrosyl-Lysine [cytosol]
   Genes: SLC15A1 or SLC15A2 Closed in the default model.

2983. Transport of GlyValHis, Extracellular
   H+ [extracellular] + Glycyl-Valyl-Histidine [extracellular] -> H+ [cytosol] + Glycyl-Valyl-Histidine [cytosol]
   Genes: SLC15A1 or SLC15A2 Closed in the default model.

2984. Transport of HisArgCys, Extracellular
   H+ [extracellular] + Histidyl-Arginyl-Cysteine [extracellular] -> H+ [cytosol] + Histidyl-Arginyl-Cysteine [cytosol]
   Genes: SLC15A1 or SLC15A2 Closed in the default model.

2985. Transport of HisArgSer, Extracellular
   H+ [extracellular] + Histidyl-Arginyl-Serine [extracellular] -> H+ [cytosol] + Histidyl-Arginyl-Serine [cytosol]
   Genes: SLC15A1 or SLC15A2 Closed in the default model.

2986. Transport of HisAsp, Extracellular
   H+ [extracellular] + Histidyl-Aspartate [extracellular] -> H+ [cytosol] + Histidyl-Aspartate [cytosol]
   Genes: SLC15A1 or SLC15A2 Closed in the default model.

2987. Transport of HisCysCys, Extracellular
   H+ [extracellular] + Histidyl-Cystyl-Cysteine [extracellular] -> H+ [cytosol] + Histidyl-Cystyl-Cysteine [cytosol]
   Genes: SLC15A1 or SLC15A2 Closed in the default model.

2988. Transport of HisGlnAla, Extracellular
   H+ [extracellular] + Histidyl-Glutaminyl-Alanine [extracellular] -> H+ [cytosol] + Histidyl-Glutaminyl-Alanine [cytosol]
   Genes: SLC15A1 or SLC15A2 Closed in the default model.

2989. Transport of HisGlu, Extracellular
   H+ [extracellular] + Histidyl-Glutamate [extracellular] -> H+ [cytosol] + Histidyl-Glutamate [cytosol]
   Genes: SLC15A1 or SLC15A2 Closed in the default model.

2990. Transport of HisGluGln, Extracellular
   H+ [extracellular] + Histidyl-Glutamyl-Glutamine [extracellular] -> H+ [cytosol] + Histidyl-Glutamyl-Glutamine [cytosol]
   Genes: SLC15A1 or SLC15A2 Closed in the default model.

2991. Transport of HisGlyLys, Extracellular
   H+ [extracellular] + Histidyl-Lysyl-Lysine [extracellular] -> H+ [cytosol] + Histidyl-Lysyl-Lysine [cytosol]
   Genes: SLC15A1 or SLC15A2 Closed in the default model.

2992. Transport of HisHisLys, Extracellular
   H+ [extracellular] + Histidyl-Histidyl-Lysine [extracellular] -> H+ [cytosol] + Histidyl-Histidyl-Lysine [cytosol]
   Genes: SLC15A1 or SLC15A2 Closed in the default model.

2993. Transport of HisLysAla, Extracellular
   H+ [extracellular] + Histidyl-Lysyl-Alanine [extracellular] -> H+ [cytosol] + Histidyl-Lysyl-Alanine [cytosol]
   Genes: SLC15A1 or SLC15A2 Closed in the default model.

2994. Transport of HisLysGlu, Extracellular
   H+ [extracellular] + Histidyl-Lysyl-Glutamate [extracellular] -> H+ [cytosol] + Histidyl-Lysyl-Glutamate [cytosol]
   Genes: SLC15A1 or SLC15A2 Closed in the default model.

2995. Transport of HisLysIle, Extracellular
   H+ [extracellular] + Histidyl-Lysyl-Isoleucine [extracellular] -> H+ [cytosol] + Histidyl-Lysyl-Isoleucine [cytosol]
   Genes: SLC15A1 or SLC15A2 Closed in the default model.

2996. Transport of HisLysThr, Extracellular
   H+ [extracellular] + Histidyl-Lysyl-Threonine [extracellular] -> H+ [cytosol] + Histidyl-Lysyl-Threonine [cytosol]
   Genes: SLC15A1 or SLC15A2 Closed in the default model.

2997. Transport of HisLysVal, Extracellular
   H+ [extracellular] + Histidyl-Lysyl-Valine [extracellular] -> H+ [cytosol] + Histidyl-Lysyl-Valine [cytosol]
   Genes: SLC15A1 or SLC15A2 Closed in the default model.

2998. Transport of HisMet, Extracellular
   H+ [extracellular] + Histidyl-Methionine [extracellular] -> H+ [cytosol] + Histidyl-Methionine [cytosol]
   Genes: SLC15A1 or SLC15A2 Closed in the default model.

2999. Transport of HisMetGln, Extracellular
   H+ [extracellular] + Histidyl-Methionyl-Glutamine [extracellular] -> H+ [cytosol] + Histidyl-Methionyl-Glutamine [cytosol]
   Genes: SLC15A1 or SLC15A2 Closed in the default model.

3000. Transport of HisPheArg, Extracellular
   H+ [extracellular] + Histidyl-Phenylalanyl-Arginine [extracellular] -> H+ [cytosol] + Histidyl-Phenylalanyl-Arginine [cytosol]
   Genes: SLC15A1 or SLC15A2 Closed in the default model.

3001. Transport of HisProLys, Extracellular
   H+ [extracellular] + Histidyl-Prolyl-Lysine [extracellular] -> H+ [cytosol] + Histidyl-Prolyl-Lysine [cytosol]
   Genes: SLC15A1 or SLC15A2 Closed in the default model.

3002. Transport of HisTrpHis, Extracellular
   H+ [extracellular] + Histidyl-Tryptophanyl-Histidine [extracellular] -> H+ [cytosol] + Histidyl-Tryptophanyl-Histidine [cytosol]
   Genes: SLC15A1 or SLC15A2 Closed in the default model.

3003. Transport of IleArgIle, Extracellular
   H+ [extracellular] + Isoleucyl-Arginyl-Isoleucine [extracellular] -> H+ [cytosol] + Isoleucyl-Arginyl-Isoleucine [cytosol]
   Genes: SLC15A1 or SLC15A2 Closed in the default model.

3004. Transport of IleAsnHis, Extracellular
   H+ [extracellular] + Isoleucyl-Asparaginyl-Histidine [extracellular] -> H+ [cytosol] + Isoleucyl-Asparaginyl-Histidine [cytosol]
   Genes: SLC15A1 or SLC15A2 Closed in the default model.

3005. Transport of IleAsp, Extracellular
   H+ [extracellular] + Isolecyl-Aspartate [extracellular] -> H+ [cytosol] + Isolecyl-Aspartate [cytosol]
   Genes: SLC15A1 or SLC15A2 Closed in the default model.

3006. Transport of IleGlnGlu, Extracellular
   H+ [extracellular] + Isolecyl-Glutaminyl-Glutamate [extracellular] -> H+ [cytosol] + Isolecyl-Glutaminyl-Glutamate [cytosol]
   Genes: SLC15A1 or SLC15A2 Closed in the default model.

Subsystem: Transport reactions